Ureaplasma parvum serovar 3 ATCC 700970 SEED model (ModelSEED/ProjectNotebooks): MLST
Organism: Ureaplasma parvum serovar 3
4 reactions and 3 genes.

reaction | equation | compartment | EC | gene rule | PMID
rxn00747: D-Glyceraldehyde-3-phosphate ketol-isomerase | Glyceraldehyde3-phosphate <=> Glycerone-phosphate | cytosol | 5.3.1.1 | peg.183 | -
rxn00239: ATP:(d)GMP phosphotransferase | ATP + GMP <=> ADP + GDP | cytosol | 2.7.4.8 | peg.216 | -
rxn00173: Acetyl-CoA:orthophosphate acetyltransferase | Phosphate + Acetyl-CoA + H+ <=> CoA + Acetylphosphate | cytosol | 2.3.1.8 | peg.66 | -
rxn01509: ATP:(d)GMP phosphotransferase | ATP + dGMP <=> ADP + dGDP | cytosol | 2.7.4.8 | peg.216 | -

Genes: peg.183, peg.216, peg.66